A KEGG organism pathway
Organism: Corynebacterium diphtheriae INCA 402 (Prokaryotes > Bacteria > Actinomycetota > Corynebacterium) (part 5 of 5)
Derived from the reference map by orthology, which does not show that the pathway is active here.

[Further reactions]
- Heme O <=> Heme A. Heme O + H2O + 2 Acceptor <=> Heme A + 2 Reduced acceptor (R07412, EC 1.17.99.9). Catalysed by heme a synthase: ctaA (CDB402_1204).
- Heme <=> Biliverdin. Heme + 6 Reduced ferredoxin + 3 Oxygen + 6 H+ <=> Biliverdin + Fe2+ + CO + 6 Oxidized ferredoxin + 3 H2O (R11579, EC 1.14.15.20). Catalysed by heme oxygenase (biliverdin-producing, ferredoxin): hmuO (CDB402_1558).
- Hydroxyproline <=> L-1-Pyrroline-3-hydroxy-5-carboxylate. Hydroxyproline + NAD+ <=> L-1-Pyrroline-3-hydroxy-5-carboxylate + NADH + H+ (R03291, EC 1.5.1.2). Catalysed by pyrroline-5-carboxylate reductase: proC.
- Hydroxyproline <=> L-1-Pyrroline-3-hydroxy-5-carboxylate. Hydroxyproline + NADP+ <=> L-1-Pyrroline-3-hydroxy-5-carboxylate + NADPH + H+ (R03293, EC 1.5.1.2). Catalysed by pyrroline-5-carboxylate reductase: proC.
- alpha-D-Ribose 1-phosphate <=> D-Ribose 5-phosphate (R01057, EC 5.4.2.2). Catalysed by phosphoglucomutase: pgm.
- UMP <=> UTP. UTP + H2O <=> UMP + Diphosphate (R00662, EC 3.6.1.-). Catalysed by nucleoside triphosphate pyrophosphatase: maf.
- UMP <=> Uridine. UMP + H2O <=> Uridine + Orthophosphate (R00963, EC 3.1.3.5). Catalysed by 5'-nucleotidase: CDB402_1584.
- UMP <=> Uracil. UMP + Diphosphate <=> Uracil + 5-Phospho-alpha-D-ribose 1-diphosphate (R00966, EC 2.4.2.9). Catalysed by uracil phosphoribosyltransferase: upp (CDB402_0555); pyrimidine operon attenuation protein / uracil phosphoribosyltransferase: pyrR (CDB402_1239).
- Thiamin diphosphate <=> Thiamin monophosphate. Thiamin diphosphate + H2O <=> Thiamin monophosphate + Orthophosphate (R00615, EC 3.6.1.-). Catalysed by ribosome biogenesis GTPase / thiamine phosphate phosphatase: CDB402_0619.
- Thiamin diphosphate <=> Thiamin triphosphate. Thiamin diphosphate + ADP <=> Thiamin triphosphate + AMP (R11319, EC 2.7.4.3). Catalysed by adenylate kinase: adk.
- Inositol 1-phosphate <=> myo-Inositol. Inositol 1-phosphate + H2O <=> myo-Inositol + Orthophosphate (R01185, EC 3.1.3.25). Catalysed by myo-inositol-1(or 4)-monophosphatase: suhB, impA.
- 1-Phosphatidyl-D-myo-inositol <=> Phosphatidyl-myo-inositol monomannoside. GDP-D-mannose + 1-Phosphatidyl-D-myo-inositol <=> GDP + Phosphatidyl-myo-inositol monomannoside (R12038, EC 2.4.1.345). Catalysed by phosphatidyl-myo-inositol alpha-mannosyltransferase: pimA (CDB402_1295).
- Triacylated phosphatidyl-myo-inositol monomannoside <=> Triacylated phosphatidyl-myo-inositol dimannoside. GDP-D-mannose + Triacylated phosphatidyl-myo-inositol monomannoside <=> GDP + Triacylated phosphatidyl-myo-inositol dimannoside (R12041, EC 2.4.1.346). Catalysed by phosphatidyl-myo-inositol dimannoside synthase: pimB' (CDB402_1524).
- Phosphatidyl-myo-inositol monomannoside <=> Phosphatidyl-myo-inositol dimannoside. GDP-D-mannose + Phosphatidyl-myo-inositol monomannoside <=> GDP + Phosphatidyl-myo-inositol dimannoside (R12040, EC 2.4.1.346). Catalysed by phosphatidyl-myo-inositol dimannoside synthase: pimB'.
- 2-Polyprenyl-6-methoxy-1,4-benzoquinone <=> 2-Polyprenyl-3-methyl-6-methoxy-1,4-benzoquinone. 2-Polyprenyl-6-methoxy-1,4-benzoquinone + S-Adenosyl-L-methionine <=> 2-Polyprenyl-3-methyl-6-methoxy-1,4-benzoquinone + S-Adenosyl-L-homocysteine (R08774). Catalysed by demethylmenaquinone methyltransferase / 2-methoxy-6-polyprenyl-1,4-benzoquinol methylase: ubiE.
- Links Ubiquinol and Ubiquinone. 2 Ubiquinol + Oxygen + 4 H+ <=> 2 Ubiquinone + 2 H2O + 4 H+ (R11325, EC 7.1.1.7). Catalysed by cytochrome bd ubiquinol oxidase subunit I: CDB402_1768; cytochrome bd ubiquinol oxidase subunit II: CDB402_1769.
- meso-2,6-Diaminoheptanedioate <=> UDP-N-acetylmuramoyl-L-alanyl-gamma-D-glutamyl-meso-2,6-diaminopimelate. ATP + UDP-N-acetylmuramoyl-L-alanyl-D-glutamate + meso-2,6-Diaminoheptanedioate <=> ADP + Orthophosphate + UDP-N-acetylmuramoyl-L-alanyl-gamma-D-glutamyl-meso-2,6-diaminopimelate (R02788, EC 6.3.2.13). Catalysed by UDP-N-acetylmuramoyl-L-alanyl-D-glutamate--2,6-diaminopimelate ligase: murE (CDB402_1506).
- UDP-N-acetylmuramoyl-L-alanyl-gamma-D-glutamyl-meso-2,6-diaminopimelate <=> UDP-N-acetylmuramoyl-L-alanyl-D-glutamyl-6-carboxy-L-lysyl-D-alanyl-D-alanine. ATP + UDP-N-acetylmuramoyl-L-alanyl-gamma-D-glutamyl-meso-2,6-diaminopimelate + D-Alanyl-D-alanine <=> ADP + Orthophosphate + UDP-N-acetylmuramoyl-L-alanyl-D-glutamyl-6-carboxy-L-lysyl-D-alanyl-D-alanine (R04617, EC 6.3.2.10). Catalysed by UDP-N-acetylmuramoyl-tripeptide--D-alanyl-D-alanine ligase: murF (CDB402_1505).
- UDP-N-acetylmuramoyl-L-alanyl-D-glutamyl-6-carboxy-L-lysyl-D-alanyl-D-alanine <=> Undecaprenyl-diphospho-N-acetylmuramoyl-L-alanyl-D-glutamyl-meso-2,6-diaminopimeloyl-D-alanyl-D-alanine. UDP-N-acetylmuramoyl-L-alanyl-D-glutamyl-6-carboxy-L-lysyl-D-alanyl-D-alanine + di-trans,poly-cis-Undecaprenyl phosphate <=> UMP + Undecaprenyl-diphospho-N-acetylmuramoyl-L-alanyl-D-glutamyl-meso-2,6-diaminopimeloyl-D-alanyl-D-alanine (R05630, EC 2.7.8.13). Catalysed by phospho-N-acetylmuramoyl-pentapeptide-transferase: mraY (CDB402_1504).
- Undecaprenyl-diphospho-N-acetylmuramoyl-L-alanyl-D-glutamyl-meso-2,6-diaminopimeloyl-D-alanyl-D-alanine <=> Undecaprenyl-diphospho-N-acetylmuramoyl-(N-acetylglucosamine)-L-alanyl-D-glutamyl-meso-2,6-diaminopimeloyl-D-alanyl-D-alanine. Undecaprenyl-diphospho-N-acetylmuramoyl-L-alanyl-D-glutamyl-meso-2,6-diaminopimeloyl-D-alanyl-D-alanine + UDP-N-acetyl-alpha-D-glucosamine <=> Undecaprenyl-diphospho-N-acetylmuramoyl-(N-acetylglucosamine)-L-alanyl-D-glutamyl-meso-2,6-diaminopimeloyl-D-alanyl-D-alanine + UDP (R05032, EC 2.4.1.227). Catalysed by UDP-N-acetylglucosamine--N-acetylmuramyl-(pentapeptide) pyrophosphoryl-undecaprenol N-acetylglucosamine transferase: murG (CDB402_1501).
- Sucrose <=> D-Glucose + D-Fructose. Sucrose + H2O <=> D-Fructose + D-Glucose (R00801, EC 3.2.1.20, 3.2.1.26). Catalysed by alpha-glucosidase: CDB402_0441; beta-fructofuranosidase: CDB402_0865.
- UDP-glucose <=> alpha,alpha'-Trehalose 6-phosphate. UDP-glucose + alpha-D-Glucose 6-phosphate <=> UDP + alpha,alpha'-Trehalose 6-phosphate (R02737, EC 2.4.1.15). Catalysed by trehalose 6-phosphate synthase: otsA (CDB402_1812).
- alpha,alpha'-Trehalose 6-phosphate <=> alpha,alpha-Trehalose. alpha,alpha'-Trehalose 6-phosphate + H2O <=> alpha,alpha-Trehalose + Orthophosphate (R02778, EC 3.1.3.12). Catalysed by trehalose 6-phosphate phosphatase: otsB (CDB402_1814).
- 3-Hydroxyanthranilate <=> Cinnavalininate. 2 3-Hydroxyanthranilate + 4 Oxygen <=> Cinnavalininate + 2 Superoxide + 2 Hydrogen peroxide + 2 H+ (R02670, EC 1.11.1.6). Catalysed by catalase: katA (CDB402_0204).
- Nicotinate D-ribonucleotide <=> Nicotinate. Nicotinate D-ribonucleotide + Diphosphate + ADP + Orthophosphate <=> Nicotinate + 5-Phospho-alpha-D-ribose 1-diphosphate + ATP + H2O + H+ (R01724, EC 6.3.4.21). Catalysed by nicotinate phosphoribosyltransferase: CDB402_1723.
- Nicotinate <=> Nicotinamide. Nicotinamide + H2O <=> Nicotinate + Ammonia (R01268, EC 3.5.1.19). Catalysed by nicotinamidase/pyrazinamidase: CDB402_1705.
- Nicotinate D-ribonucleotide <=> Deamino-NAD+. Deamino-NAD+ + H2O <=> AMP + Nicotinate D-ribonucleotide (R03004, EC 3.6.1.22). Catalysed by NAD+ diphosphatase: CDB402_0635.
- Nicotinate D-ribonucleotide <=> Nicotinate D-ribonucleoside. Nicotinate D-ribonucleotide + H2O <=> Nicotinate D-ribonucleoside + Orthophosphate (R03346, EC 3.1.3.5). Catalysed by 5'-nucleotidase: CDB402_1584.
- Nicotinate D-ribonucleoside <=> Nicotinate. Nicotinate D-ribonucleoside + Orthophosphate <=> Nicotinate + alpha-D-Ribose 1-phosphate + H+ (R02295, EC 2.4.2.1). Catalysed by purine-nucleoside phosphorylase: deoD.
- NAD+ <=> NADP+. ATP + NAD+ <=> ADP + NADP+ (R00104, EC 2.7.1.23). Catalysed by NAD+ kinase: ppnK (CDB402_1091).
- dGDP <=> dGTP. dGTP + Pyruvate <=> dGDP + Phosphoenolpyruvate (R01858, EC 2.7.1.40). Catalysed by pyruvate kinase: pyk.
- dGDP <=> dGMP. ATP + dGMP <=> ADP + dGDP (R02090, EC 2.7.4.8). Catalysed by guanylate kinase: gmk.
- dCDP <=> dCMP. ATP + dCMP <=> ADP + dCDP (R01665, EC 2.7.4.25). Catalysed by CMP/dCMP kinase: cmk.
- L-Alanine <=> D-Alanine (R00401, EC 5.1.1.1). Catalysed by alanine racemase: alr (CDB402_0477).
- Indole <=> L-Tryptophan. L-Serine + Indole <=> L-Tryptophan + H2O (R00674, EC 4.2.1.20). Catalysed by tryptophan synthase alpha chain: trpA; tryptophan synthase beta chain: trpB1, trpB2.
- Pyridoxamine phosphate <=> Pyridoxamine. ATP + Pyridoxamine <=> ADP + Pyridoxamine phosphate (R02493, EC 2.7.1.35). Catalysed by pyridoxine kinase: CDB402_1604.
- D-Gluconic acid <=> 6-Phospho-D-gluconate. ATP + D-Gluconic acid <=> ADP + 6-Phospho-D-gluconate (R01737, EC 2.7.1.12). Catalysed by gluconokinase: gntK (CDB402_0170).
- O-Phospho-L-serine <=> L-Cysteine. O-Phospho-L-serine + Hydrogen sulfide <=> L-Cysteine + Orthophosphate (R07274, EC 2.5.1.47). Catalysed by cysteine synthase: cysK.
- Thymine <=> Thymidine. Thymidine + Orthophosphate <=> Thymine + 2-Deoxy-D-ribose 1-phosphate (R01570, EC 2.4.2.4). Catalysed by thymidine phosphorylase: deoA (CDB402_1833).
- dTTP <=> dTMP. dTTP + H2O <=> dTMP + Diphosphate (R11323, EC 3.6.1.-). Catalysed by nucleoside triphosphate pyrophosphatase: maf.
- Thymidine <=> dTMP. dTMP + H2O <=> Thymidine + Orthophosphate (R01569, EC 3.1.3.5). Catalysed by 5'-nucleotidase: CDB402_1584.
- 7,8-Diaminononanoate <=> 8-Amino-7-(carboxyamino)nonanoate. 7,8-Diaminononanoate + CO2 <=> 8-Amino-7-(carboxyamino)nonanoate (R12933, EC 6.3.3.3). Catalysed by dethiobiotin synthetase: bioD1, bioD.
- Biotin <=> Biotinyl-5'-AMP. ATP + Biotin <=> Diphosphate + Biotinyl-5'-AMP (R01074, EC 6.3.4.15). Catalysed by BirA family transcriptional regulator, biotin operon repressor / biotin---[acetyl-CoA-carboxylase] ligase: birA (CDB402_0575).
- Biotinyl-5'-AMP <=> Holo-[carboxylase]. Biotinyl-5'-AMP + Apo-[carboxylase] <=> AMP + Holo-[carboxylase] (R05145, EC 6.3.4.15). Catalysed by BirA family transcriptional regulator, biotin operon repressor / biotin---[acetyl-CoA-carboxylase] ligase: birA.
- HCO3- <=> CO2. HCO3- + H+ <=> CO2 + H2O (R10092, EC 4.2.1.1). Catalysed by carbonic anhydrase: bca (CDB402_1825).
- ADP-glucose <=> alpha-Maltose 1-phosphate. ADP-glucose + D-Glucose 1-phosphate <=> ADP + alpha-Maltose 1-phosphate (R11530, EC 2.4.1.342). Catalysed by alpha-maltose-1-phosphate synthase: glgA (CDB402_0867).
- alpha-Maltose 1-phosphate <=> Amylose. alpha-Maltose 1-phosphate + Amylose(n) <=> Orthophosphate + Amylose(n+2) (R09994, EC 2.4.99.16). Catalysed by starch synthase (maltosyl-transferring): glgE (CDB402_0942).
- Maltose <=> D-Glucose. Maltose + H2O <=> 2 D-Glucose (R00028, EC 3.2.1.20). Catalysed by alpha-glucosidase: CDB402_0441.
- Maltose <=> D-Glucose. Amylose + n D-Glucose <=> n Maltose (R05196, EC 2.4.1.25). Catalysed by 4-alpha-glucanotransferase: malQ.
- Tetrahydrobiopterin <=> 7,8-Dihydrobiopterin. Tetrahydrobiopterin + NADP+ <=> 7,8-Dihydrobiopterin + NADPH + H+ (R11765, EC 1.5.1.3). Catalysed by dihydrofolate reductase: CDB402_0711.
- Galactosylceramide <=> GM4. Galactosylceramide + N-Acetylneuraminate <=> GM4 + H2O (R04018, EC 3.2.1.18). Catalysed by sialidase-1: CDB402_0252, nanH (CDB402_0452).
- Reduced FMN <=> FMN. Reduced FMN + NADP+ <=> FMN + NADPH + H+ (R05706, EC 1.5.1.38). Catalysed by FMN reductase: CDB402_1347.
- Propanoate <=> Propanoyl phosphate. ATP + Propanoate <=> ADP + Propanoyl phosphate (R01353, EC 2.7.2.1). Catalysed by acetate kinase: ackA.
- D-Tagatose 6-phosphate <=> D-Tagatose 1,6-bisphosphate. D-Tagatose 6-phosphate + ATP <=> D-Tagatose 1,6-bisphosphate + ADP (R03236, EC 2.7.1.11). Catalysed by ATP-dependent phosphofructokinase / diphosphate-dependent phosphofructokinase: pfkA.
- myo-Inositol 4-phosphate <=> myo-Inositol. myo-Inositol 4-phosphate + H2O <=> myo-Inositol + Orthophosphate (R01186, EC 3.1.3.25). Catalysed by myo-inositol-1(or 4)-monophosphatase: suhB, impA.
- Glycerone <=> Glycerone phosphate. Phosphoenolpyruvate + Glycerone <=> Pyruvate + Glycerone phosphate (R01012, EC 2.7.1.121). Catalysed by phosphoenolpyruvate---glycerone phosphotransferase subunit DhaK: CDB402_2194; phosphoenolpyruvate---glycerone phosphotransferase subunit DhaL: CDB402_2195; phosphoenolpyruvate---glycerone phosphotransferase subunit DhaM: CDB402_2196.
- 3,4-Dihydroxymandelaldehyde <=> 3,4-Dihydroxyphenylethyleneglycol. 3,4-Dihydroxyphenylethyleneglycol + NAD+ <=> 3,4-Dihydroxymandelaldehyde + NADH + H+ (R04880, EC 1.1.1.1). Catalysed by alcohol dehydrogenase, propanol-preferring: adhA.
- 3'-Phosphoadenylyl sulfate <=> Adenylyl sulfate. 3'-Phosphoadenylyl sulfate + H2O <=> Adenylyl sulfate + Orthophosphate (R00508, EC 3.1.3.7). Catalysed by 3'(2'), 5'-bisphosphate nucleotidase: cysQ (CDB402_0713).
- UDP-L-arabinose <=> UDP-L-arabinofuranose (R09009, EC 5.4.99.9). Catalysed by UDP-galactopyranose mutase: glf.
- Raffinose <=> Melibiose. Raffinose + H2O <=> Melibiose + D-Fructose (R02410, EC 3.2.1.26). Catalysed by beta-fructofuranosidase: CDB402_0865.
- Stachyose <=> D-Gal alpha 1->6D-Gal alpha 1->6D-Glucose. Stachyose + H2O <=> D-Gal alpha 1->6D-Gal alpha 1->6D-Glucose + D-Fructose (R03635, EC 3.2.1.26). Catalysed by beta-fructofuranosidase: CDB402_0865.
- sn-Glycerol 3-phosphate <=> Glycerol. sn-Glycerol 3-phosphate + H2O <=> Glycerol + Orthophosphate (R00841, EC 3.1.3.21). Catalysed by glycerol-1-phosphatase: CDB402_1088.
- sn-Glycerol 3-phosphate <=> Glycerone phosphate. sn-Glycerol 3-phosphate + NAD+ <=> Glycerone phosphate + NADH + H+ (R00842, EC 1.1.1.94). Catalysed by glycerol-3-phosphate dehydrogenase (NAD(P)+): gpsA (CDB402_1005).
- sn-Glycerol 3-phosphate <=> Glycerone phosphate. sn-Glycerol 3-phosphate + NADP+ <=> Glycerone phosphate + NADPH + H+ (R00844, EC 1.1.1.94). Catalysed by glycerol-3-phosphate dehydrogenase (NAD(P)+): gpsA.
- sn-Glycerol 3-phosphate <=> Glycerol. ATP + Glycerol <=> ADP + sn-Glycerol 3-phosphate (R00847, EC 2.7.1.30). Catalysed by glycerol kinase: glpK (CDB402_2082).
- sn-Glycerol 3-phosphate <=> Glycerone phosphate. sn-Glycerol 3-phosphate + FAD <=> Glycerone phosphate + FADH2 (R00848, EC 1.1.5.3). Catalysed by glycerol-3-phosphate dehydrogenase: glpD (CDB402_2084).
- N-Acetyl-D-glucosamine 6-phosphate <=> D-Glucosamine 6-phosphate. N-Acetyl-D-glucosamine 6-phosphate + H2O <=> D-Glucosamine 6-phosphate + Acetate (R02059, EC 3.5.1.25). Catalysed by N-acetylglucosamine-6-phosphate deacetylase: CDB402_0431.
- N-Acetyl-D-glucosamine 6-phosphate <=> N-Acetyl-D-mannosamine 6-phosphate (R02087, EC 5.1.3.9). Catalysed by N-acylglucosamine-6-phosphate 2-epimerase: CDB402_0430.
- CDP-diacylglycerol <=> Phosphatidylglycerophosphate. CDP-diacylglycerol + sn-Glycerol 3-phosphate <=> CMP + Phosphatidylglycerophosphate (R01801, EC 2.7.8.5). Catalysed by CDP-diacylglycerol---glycerol-3-phosphate 3-phosphatidyltransferase: pgsA2 (CDB402_1368).
- Cardiolipin <=> Phosphatidylglycerol. 2 Phosphatidylglycerol <=> Cardiolipin + Glycerol (R07390, EC 2.7.8.-). Catalysed by cardiolipin synthase A/B: cls (CDB402_1902).
- D-Glucose 6-phosphate <=> D-Glucose. ATP + D-Glucose <=> ADP + D-Glucose 6-phosphate (R00299, EC 2.7.1.2). Catalysed by glucokinase: CDB402_0429, glk.
- D-Glucose 6-phosphate <=> D-Fructose 6-phosphate (R00771, EC 5.3.1.9). Catalysed by glucose-6-phosphate isomerase: pgi.
- D-Glucose 6-phosphate <=> 1D-myo-Inositol 3-phosphate (R07324, EC 5.5.1.4). Catalysed by myo-inositol-1-phosphate synthase: CDB402_0078.
- Cys-Gly <=> Glycine + L-Cysteine. Cys-Gly + H2O <=> L-Cysteine + Glycine (R00899, EC 3.4.11.1, 3.4.11.2). Catalysed by leucyl aminopeptidase: pepB (CDB402_1540); aminopeptidase N: pepN (CDB402_1686).
- R-S-Cysteinylglycine <=> S-Substituted L-cysteine. R-S-Cysteinylglycine + H2O <=> S-Substituted L-cysteine + Glycine (R04951, EC 3.4.11.1, 3.4.11.2). Catalysed by leucyl aminopeptidase: pepB; aminopeptidase N: pepN.
- Glutathione disulfide <=> Glutathione. Hydrogen peroxide + 2 Glutathione <=> Glutathione disulfide + 2 H2O (R00274, EC 1.11.1.9). Catalysed by glutathione peroxidase: gpx (CDB402_1792).
- L-Asparagine <=> L-Aspartate. L-Asparagine + H2O <=> L-Aspartate + Ammonia (R00485, EC 3.5.1.1). Catalysed by L-asparaginase: CDB402_0404, ansA (CDB402_1491).
- L-Asparagine <=> L-Aspartate. ATP + L-Aspartate + L-Glutamine + H2O <=> AMP + Diphosphate + L-Asparagine + L-Glutamate (R00578, EC 6.3.5.4). Catalysed by asparagine synthase (glutamine-hydrolysing): ltsA (CDB402_1533).
- ITP <=> IMP. ITP + H2O <=> IMP + Diphosphate (R00720, EC 3.6.1.66). Catalysed by XTP/dITP diphosphohydrolase: CDB402_1715.
- ITP <=> IDP. ATP + IDP <=> ADP + ITP (R00722, EC 2.7.4.6). Catalysed by nucleoside-diphosphate kinase: ndk.
- Ethanol <=> Acetaldehyde. Ethanol + NAD+ <=> Acetaldehyde + NADH + H+ (R00754, EC 1.1.1.1). Catalysed by alcohol dehydrogenase, propanol-preferring: adhA.
- Dolichyl phosphate D-mannose <=> GDP-mannose + Dolichyl phosphate. GDP-mannose + Dolichyl phosphate <=> GDP + Dolichyl phosphate D-mannose (R01009, EC 2.4.1.83). Catalysed by dolichol-phosphate mannosyltransferase: ppm1 (CDB402_1136).
- D-Ribose <=> D-Ribose 5-phosphate. ATP + D-Ribose <=> ADP + D-Ribose 5-phosphate (R01051, EC 2.7.1.15). Catalysed by ribokinase: rbsK (CDB402_0570).
- O-Acetyl-L-homoserine <=> L-Homocysteine. O-Acetyl-L-homoserine + Hydrogen sulfide <=> L-Homocysteine + Acetate (R01287, EC 2.5.1.49). Catalysed by O-acetylhomoserine (thiol)-lyase: metY.
- Cob(I)alamin <=> Cobamide coenzyme. ATP + Cob(I)alamin <=> Triphosphate + Cobamide coenzyme (R01492, EC 2.5.1.17). Catalysed by cob(I)alamin adenosyltransferase: CDB402_1755; cob(I)alamin adenosyltransferase: CDB402_1398.
- Deoxycytidine <=> dCMP. dCMP + H2O <=> Deoxycytidine + Orthophosphate (R01664, EC 3.1.3.5). Catalysed by 5'-nucleotidase: CDB402_1584.
- (R)-S-Lactoylglutathione <=> (R)-Lactate. (R)-S-Lactoylglutathione + H2O <=> Glutathione + (R)-Lactate (R01736, EC 3.1.2.6). Catalysed by hydroxyacylglutathione hydrolase: CDB402_1262.
- O-Acetyl-L-homoserine <=> L-Homoserine. Acetyl-CoA + L-Homoserine <=> CoA + O-Acetyl-L-homoserine (R01776, EC 2.3.1.31). Catalysed by homoserine O-acetyltransferase/O-succinyltransferase: metX.
- O-Acetyl-L-homoserine <=> L-Homocysteine. O-Acetyl-L-homoserine + Thiosulfate + Thioredoxin + H+ <=> L-Homocysteine + Sulfite + Thioredoxin disulfide + Acetate (R02026). Catalysed by O-acetylhomoserine (thiol)-lyase: metY.
- Nicotinamide-beta-riboside <=> Nicotinamide. Nicotinamide-beta-riboside + Orthophosphate <=> Nicotinamide + alpha-D-Ribose 1-phosphate (R02294, EC 2.4.2.1). Catalysed by purine-nucleoside phosphorylase: deoD.
- Nicotinamide-beta-riboside <=> Nicotinamide D-ribonucleotide. Nicotinamide D-ribonucleotide + H2O <=> Nicotinamide-beta-riboside + Orthophosphate (R02323, EC 3.1.3.5). Catalysed by 5'-nucleotidase: CDB402_1584.
- Nicotinamide D-ribonucleotide <=> NAD+. NAD+ + H2O <=> AMP + Nicotinamide D-ribonucleotide (R00103, EC 3.6.1.22). Catalysed by NAD+ diphosphatase: CDB402_0635.
- Nicotinamide D-ribonucleotide <=> NAD+. ATP + Nicotinamide D-ribonucleotide <=> Diphosphate + NAD+ (R00137, EC 2.7.7.18). Catalysed by nicotinate-nucleotide adenylyltransferase: CDB402_1663.
- Nicotinamide D-ribonucleotide <=> Nicotinate D-ribonucleotide. Nicotinamide D-ribonucleotide + H2O <=> Nicotinate D-ribonucleotide + Ammonia (R02322, EC 3.5.1.42). Catalysed by nicotinamide-nucleotide amidase: CDB402_1367.
- Deoxycytidine <=> Deoxyuridine. Deoxycytidine + H2O <=> Deoxyuridine + Ammonia (R02485, EC 3.5.4.5). Catalysed by cytidine deaminase: cdd.
- Deoxyuridine <=> dUMP. dUMP + H2O <=> Deoxyuridine + Orthophosphate (R02102, EC 3.1.3.5). Catalysed by 5'-nucleotidase: CDB402_1584.
- Deoxyuridine <=> Uracil. Deoxyuridine + Orthophosphate <=> Uracil + 2-Deoxy-D-ribose 1-phosphate (R02484, EC 2.4.2.4, 2.4.2.1). Catalysed by thymidine phosphorylase: deoA; purine-nucleoside phosphorylase: deoD.
- beta-D-Fructose 6-phosphate <=> alpha-D-Glucose 6-phosphate. alpha-D-Glucose 6-phosphate <=> beta-D-Fructose 6-phosphate (R02740, EC 5.3.1.9). Catalysed by glucose-6-phosphate isomerase: pgi.
- 2-Deoxy-D-ribose 5-phosphate <=> D-Glyceraldehyde 3-phosphate. 2-Deoxy-D-ribose 5-phosphate <=> D-Glyceraldehyde 3-phosphate + Acetaldehyde (R01066, EC 4.1.2.4). Catalysed by deoxyribose-phosphate aldolase: deoC (CDB402_0189).
- 2-Deoxy-D-ribose 5-phosphate <=> Deoxyribose. 2-Deoxy-D-ribose 5-phosphate + ADP <=> Deoxyribose + ATP (R02750, EC 2.7.1.15). Catalysed by ribokinase: rbsK.
- UDP-N-acetylmuramoyl-L-alanine <=> UDP-N-acetylmuramoyl-L-alanyl-D-glutamate. ATP + UDP-N-acetylmuramoyl-L-alanine + D-Glutamate <=> ADP + Orthophosphate + UDP-N-acetylmuramoyl-L-alanyl-D-glutamate (R02783, EC 6.3.2.9). Catalysed by UDP-N-acetylmuramoylalanine--D-glutamate ligase: murD (CDB402_1503).
- UDP-N-acetylmuramoyl-L-alanyl-gamma-D-glutamyl-L-lysine <=> UDPMurNAc(oyl-L-Ala-D-gamma-Glu-L-Lys-D-Ala-D-Ala). ATP + UDP-N-acetylmuramoyl-L-alanyl-gamma-D-glutamyl-L-lysine + D-Alanyl-D-alanine <=> ADP + Orthophosphate + UDPMurNAc(oyl-L-Ala-D-gamma-Glu-L-Lys-D-Ala-D-Ala) (R04573, EC 6.3.2.10). Catalysed by UDP-N-acetylmuramoyl-tripeptide--D-alanyl-D-alanine ligase: murF.
- UDPMurNAc(oyl-L-Ala-D-gamma-Glu-L-Lys-D-Ala-D-Ala) <=> MurAc(oyl-L-Ala-D-gamma-Glu-L-Lys-D-Ala-D-Ala)-diphospho-undecaprenol. UDPMurNAc(oyl-L-Ala-D-gamma-Glu-L-Lys-D-Ala-D-Ala) + di-trans,poly-cis-Undecaprenyl phosphate <=> UMP + MurAc(oyl-L-Ala-D-gamma-Glu-L-Lys-D-Ala-D-Ala)-diphospho-undecaprenol (R05629, EC 2.7.8.13). Catalysed by phospho-N-acetylmuramoyl-pentapeptide-transferase: mraY.
- MurAc(oyl-L-Ala-D-gamma-Glu-L-Lys-D-Ala-D-Ala)-diphospho-undecaprenol <=> Undecaprenyl-diphospho-N-acetylmuramoyl-(N-acetylglucosamine)-L-alanyl-gamma-D-glutamyl-L-lysyl-D-alanyl-D-alanine. MurAc(oyl-L-Ala-D-gamma-Glu-L-Lys-D-Ala-D-Ala)-diphospho-undecaprenol + UDP-N-acetyl-alpha-D-glucosamine <=> Undecaprenyl-diphospho-N-acetylmuramoyl-(N-acetylglucosamine)-L-alanyl-gamma-D-glutamyl-L-lysyl-D-alanyl-D-alanine + UDP (R05662, EC 2.4.1.227). Catalysed by UDP-N-acetylglucosamine--N-acetylmuramyl-(pentapeptide) pyrophosphoryl-undecaprenol N-acetylglucosamine transferase: murG.
- Undecaprenyl-diphospho-N-acetylmuramoyl-(N-acetylglucosamine)-L-alanyl-gamma-D-glutamyl-L-lysyl-D-alanyl-D-alanine <=> Undecaprenyl-diphospho-N-acetylmuramoyl-(N-acetylglucosamine)-L-alanyl-D-isoglutaminyl-L-lysyl-D-alanyl-D-alanine. ATP + Undecaprenyl-diphospho-N-acetylmuramoyl-(N-acetylglucosamine)-L-alanyl-gamma-D-glutamyl-L-lysyl-D-alanyl-D-alanine + Ammonia <=> ADP + Orthophosphate + Undecaprenyl-diphospho-N-acetylmuramoyl-(N-acetylglucosamine)-L-alanyl-D-isoglutaminyl-L-lysyl-D-alanyl-D-alanine (R05030, EC 6.3.5.13). Catalysed by lipid II isoglutaminyl synthase (glutamine-hydrolysing): CDB402_0180; lipid II isoglutaminyl synthase (glutamine-hydrolysing): CDB402_0181.
- XTP <=> Xanthosine 5'-phosphate. XTP + H2O <=> Xanthosine 5'-phosphate + Diphosphate (R02720, EC 3.6.1.66). Catalysed by XTP/dITP diphosphohydrolase: CDB402_1715.
- Pantetheine <=> Pantetheine 4'-phosphate. ATP + Pantetheine <=> ADP + Pantetheine 4'-phosphate (R02971, EC 2.7.1.33). Catalysed by type I pantothenate kinase: coaA.
- 3-Mercaptolactate <=> Mercaptopyruvate. 3-Mercaptolactate + NAD+ <=> Mercaptopyruvate + NADH + H+ (R03104, EC 1.1.1.27). Catalysed by L-lactate dehydrogenase: ldh1, ldh2.
- UDP-N-acetylmuramoyl-L-alanine <=> UDP-N-acetylmuramate. ATP + UDP-N-acetylmuramate + L-Alanine <=> ADP + Orthophosphate + UDP-N-acetylmuramoyl-L-alanine (R03193, EC 6.3.2.8). Catalysed by UDP-N-acetylmuramate--alanine ligase: murC (CDB402_1500).
- Carbamate <=> Carbamoyl phosphate. ATP + Carbamate <=> ADP + Carbamoyl phosphate (R01395, EC 6.3.5.5). Catalysed by carbamoyl-phosphate synthase large subunit: carB; carbamoyl-phosphate synthase small subunit: carA.
- D-Allose 6-phosphate <=> D-Allulose 6-phosphate (R09030, EC 5.3.1.6). Catalysed by ribose 5-phosphate isomerase B: rpi.
- L-Selenocysteine <=> L-Alanine + Hydrogen selenide. L-Selenocysteine + Reduced acceptor <=> Hydrogen selenide + L-Alanine + Acceptor (R03599, EC 4.4.1.16). Catalysed by cysteine desulfurase / selenocysteine lyase: sufS (CDB402_1196).
- Glutaminyl-tRNA <=> L-Glutamyl-tRNA(Gln). Glutaminyl-tRNA + L-Glutamate + Orthophosphate + ADP <=> L-Glutamyl-tRNA(Gln) + L-Glutamine + ATP + H2O (R03905, EC 6.3.5.7). Catalysed by aspartyl-tRNA(Asn)/glutamyl-tRNA(Gln) amidotransferase subunit A: gatA (CDB402_0956); aspartyl-tRNA(Asn)/glutamyl-tRNA(Gln) amidotransferase subunit B: gatB (CDB402_0966); aspartyl-tRNA(Asn)/glutamyl-tRNA(Gln) amidotransferase subunit C: gatC (CDB402_0955).
- GM3 <=> Lactosylceramide. Lactosylceramide + N-Acetylneuraminate <=> GM3 + H2O (R03491, EC 3.2.1.18). Catalysed by sialidase-1: CDB402_0252, nanH.
- L-Selenocystathionine <=> Selenohomocysteine. L-Selenocystathionine + H2O <=> Selenohomocysteine + Ammonia + Pyruvate (R04941, EC 4.4.1.13). Catalysed by cysteine-S-conjugate beta-lyase: aecD.
- Selenohomocysteine <=> L-Selenomethionine. Selenohomocysteine + 5-Methyltetrahydropteroyltri-L-glutamate <=> L-Selenomethionine + Tetrahydropteroyltri-L-glutamate (R09365, EC 2.1.1.13). Catalysed by 5-methyltetrahydrofolate--homocysteine methyltransferase: metH.
- L-Selenomethionine <=> Selenomethionyl-tRNA(Met). ATP + L-Selenomethionine + tRNA(Met) <=> AMP + Diphosphate + Selenomethionyl-tRNA(Met) (R04773, EC 6.1.1.10). Catalysed by methionyl-tRNA synthetase: metS (CDB402_0757).
- trans-3-Chloroallyl aldehyde <=> trans-3-Chloro-2-propene-1-ol. trans-3-Chloro-2-propene-1-ol + NAD+ <=> trans-3-Chloroallyl aldehyde + NADH + H+ (R05233, EC 1.1.1.1). Catalysed by alcohol dehydrogenase, propanol-preferring: adhA.
- cis-3-Chloroallyl aldehyde <=> cis-3-Chloro-2-propene-1-ol. cis-3-Chloro-2-propene-1-ol + NAD+ <=> cis-3-Chloroallyl aldehyde + NADH + H+ (R05234, EC 1.1.1.1). Catalysed by alcohol dehydrogenase, propanol-preferring: adhA.
- Cobalt-precorrin 3 <=> Cobalt-precorrin 4. Cobalt-precorrin 3 + S-Adenosyl-L-methionine <=> Cobalt-precorrin 4 + S-Adenosyl-L-homocysteine (R05809, EC 2.1.1.131). Catalysed by precorrin-2 C20-methyltransferase / precorrin-3B C17-methyltransferase: cobIJ.
- (S)-2-Aminobutanoate <=> 2-Oxobutanoate. (S)-2-Aminobutanoate + 2-Oxoglutarate <=> 2-Oxobutanoate + L-Glutamate (R10991, EC 2.6.1.42). Catalysed by branched-chain amino acid aminotransferase: ilvE.

[Other genes on the map]
- atpB (CDB402_0921): F0F1 ATP synthase subunit A [K02108]
- atpF (CDB402_0923): F0F1 ATP synthase subunit B [K02109]
- atpE (CDB402_0922): F0F1 ATP synthase subunit C [K02110]
- atpA (CDB402_0925): F0F1 ATP synthase subunit alpha [K02111; EC 7.1.2.2, 7.2.2.1]
- atpD (CDB402_0927): F0F1 ATP synthase subunit beta [K02112; EC 7.1.2.2, 7.2.2.1]
- atpH (CDB402_0924): F0F1 ATP synthase subunit delta [K02113]
- atpC (CDB402_0928): F0F1 ATP synthase subunit epsilon [K02114]
- atpG (CDB402_0926): F0F1 ATP synthase subunit gamma [K02115]
- ctaD (CDB402_1730): cytochrome C oxidase subunit I [K02274; EC 7.1.1.9]
- ctaC (CDB402_1532): cytochrome C oxidase subunit II [K02275; EC 7.1.1.9]
- ctaE (CDB402_1530): cytochrome C oxidase subunit III [K02276; EC 7.1.1.9]
- CDB402_0432: putative isomerase [K02564; EC 3.5.99.6]
- pbp2C (CDB402_1507): putative penicillin-binding protein 2 [K03587; EC 3.4.16.4]
- ndh (CDB402_1126): NADH dehydrogenase [K03885; EC 1.6.5.9]
- qcrC (CDB402_1529): ubiquinol-cytochrome C reductase cytochrome C subunit [K03889; EC 7.1.1.8]
- qcrA (CDB402_1528): ubiquinol-cytochrome C reductase iron-sulfur protein [K03890; EC 7.1.1.8]
- qcrB (CDB402_1527): ubiquinol-cytochrome C reductase cytochrome B subunit [K03891; EC 7.1.1.8]
- pbp2A (CDB402_0045): putative secreted penicillin-binding protein 2 [K05364]
- dac (CDB402_0549): D-alanyl-D-alanine carboxypeptidase [K07258; EC 3.4.16.4]
- CDB402_1864: putative D-Ala D-Ala carboxypeptidase [K07259; EC 3.4.16.4, 3.4.21.-]
- aftA (CDB402_0127): arabinofuranosyl transferase A [K13686; EC 2.4.2.46]
- aftB (CDB402_2059): arabinofuranosyltrasnferase [K13687; EC 2.4.2.-]
- CDB402_0617: hypothetical protein [K22769; EC 1.14.19.-]
- CDB402_0616: putative oxidoreductase [K22770]
- ctaF (CDB402_1531): cytochrome C oxidase subunit [K27109; EC 7.1.1.9]
- lytR1 (CDB402_0593): membrane-bound protein [K27775]

This pathway is Metabolic pathways - Corynebacterium diphtheriae INCA 402.
KEGG pathway cdh01100

[Modules complete in this genome]
- Valine/isoleucine biosynthesis, pyruvate => valine / 2-oxobutanoate => isoleucine (M00019)
- Serine biosynthesis, glycerate-3P => serine (M00020)
- Cysteine biosynthesis, serine => cysteine (M00021)
- Shikimate pathway, phosphoenolpyruvate + erythrose-4P => chorismate (M00022)
- Tryptophan biosynthesis, chorismate => tryptophan (M00023)
- C10-C20 isoprenoid biosynthesis, bacteria (M00364)
- C10-C20 isoprenoid biosynthesis, archaea (M00365)
- Histidine biosynthesis, PRPP => histidine (M00026)
- Ornithine biosynthesis, glutamate => ornithine (M00028)
- De novo purine biosynthesis, PRPP + glutamine => IMP (M00048)
- Adenine ribonucleotide biosynthesis, IMP => ADP,ATP (M00049)
- Guanine ribonucleotide biosynthesis, IMP => GDP,GTP (M00050)
- Deoxyribonucleotide biosynthesis, ADP/GDP/CDP/UDP => dATP/dGTP/dCTP/dUTP (M00053)
- beta-Oxidation, acyl-CoA synthesis (M00086)
- C1-unit interconversion, prokaryotes (M00140)
- Citrate cycle, first carbon oxidation, oxaloacetate => 2-oxoglutarate (M00010)
- Citrate cycle, second carbon oxidation, 2-oxoglutarate => oxaloacetate (M00011)
- Glycolysis, core module involving three-carbon compounds (M00002)
- Gluconeogenesis, oxaloacetate => fructose-6P (M00003)
- Pentose phosphate pathway (Pentose phosphate cycle) (M00004)
- PRPP biosynthesis, ribose-5P => PRPP (M00005)
- Pentose phosphate pathway, oxidative phase, glucose-6P => ribulose-5P (M00006)
- Glycolysis (Embden-Meyerhof pathway), glucose => pyruvate (M00001)
- NAD biosynthesis, aspartate => quinolinate => NAD (M00115)
- Pentose phosphate pathway, non-oxidative phase, fructose-6P => ribose-5P (M00007)
- Citrate cycle (TCA cycle, Krebs cycle) (M00009)
- Proline biosynthesis, glutamate => proline (M00015)
- Lysine biosynthesis, succinyl-DAP pathway, aspartate => lysine (M00016)
- Threonine biosynthesis, aspartate => homoserine => threonine (M00018)
- Coenzyme A biosynthesis, pantothenate => CoA (M00120)
- Cobalamin biosynthesis, cobyrinate a,c-diamide => cobalamin (M00122)
- Biotin biosynthesis, pimeloyl-ACP/CoA => biotin (M00123)
- C5 isoprenoid biosynthesis, non-mevalonate pathway (M00096)
- Propanoyl-CoA metabolism, propanoyl-CoA => succinyl-CoA (M00741)
- Cytochrome bc1 complex respiratory unit (M00151)
- Cytochrome c oxidase, prokaryotes (M00155)
- UDP-Glc biosynthesis, Glc => UDP-Glc (M00549)
- Betaine biosynthesis, choline => betaine (M00555)
- Galactose degradation, Leloir pathway, galactose => alpha-D-glucose-1P (M00632)
- UDP-Gal biosynthesis, Gal => UDP-Gal (M00554)
- Isoleucine biosynthesis, threonine => 2-oxobutanoate => isoleucine (M00570)
- F-type ATPase, prokaryotes and chloroplasts (M00157)
- Biotin biosynthesis, BioW pathway, pimelate => pimeloyl-CoA => biotin (M00577)
- Phosphate acetyltransferase-acetate kinase pathway, acetyl-CoA => acetate (M00579)
- Leucine biosynthesis, 2-oxoisovalerate => 2-oxoisocaproate (M00432)
- Fatty acid biosynthesis, elongation (M00083)
- CAM (Crassulacean acid metabolism), dark (M00168)
- Pyruvate oxidation, pyruvate => acetyl-CoA (M00307)
- Arginine biosynthesis, ornithine => arginine (M00844)
- Glycogen degradation, glycogen => glucose-6P (M00855)
- dTDP-L-Rha biosynthesis, Glc-1P => dTDP-L-Rha (M00793)
- Lipoic acid biosynthesis, plants and bacteria, octanoyl-ACP => dihydrolipoyl-E2/H (M00881)
- Pyrimidine deoxyribonucleotide biosynthesis, UDP => dTTP (M00938)
- Heme biosynthesis, bacteria, glutamyl-tRNA => coproporphyrin III => heme (M00926)
- UDP-GlcNAc biosynthesis, prokaryotes, Fru-6P => UDP-GlcNAc (M00909)
- Pyridoxal phosphate biosynthesis, R5P + glyceraldehyde-3P + glutamine => pyridoxal-P (M00916)
- UDP-MurNAc biosynthesis, Fru-6P => UDP-MurNAc (M00995)
- Galactofuranan biosynthesis, decaprenyl phosphate + UDP-GlcNAc (+ dTDP-Rha/UDP-Galf) => GL-5 (M00888)
- Mycolic acid biosynthesis, meromycolic acid + alpha-carboxyacyl-CoA + trehalose => TMM => TDM/mAGP/GMM (M00887)
- UDP-Galf biosynthesis, UDP-Glc => UDP-Galf (M01004)
- GDP-Man biosynthesis, Fru-6P => GDP-Man (M01000)

[Related pathways]
- Glycolysis / Gluconeogenesis; Citrate cycle (TCA cycle); Pentose phosphate pathway; Pentose and glucuronate interconversions; Fructose and mannose metabolism; Galactose metabolism; Ascorbate and aldarate metabolism; Fatty acid biosynthesis; Fatty acid degradation; Ubiquinone and other terpenoid-quinone biosynthesis; Oxidative phosphorylation; Arginine biosynthesis; Purine metabolism; Pyrimidine metabolism; Alanine, aspartate and glutamate metabolism; Glycine, serine and threonine metabolism; Monobactam biosynthesis; Cysteine and methionine metabolism; Valine, leucine and isoleucine degradation; Valine, leucine and isoleucine biosynthesis; Lysine biosynthesis; Lysine degradation; Arginine and proline metabolism; Carbapenem biosynthesis; Histidine metabolism; Tyrosine metabolism; Tryptophan metabolism; Phenylalanine, tyrosine and tryptophan biosynthesis; Novobiocin biosynthesis; Taurine and hypotaurine metabolism; Selenocompound metabolism; Cyanoamino acid metabolism; D-Amino acid metabolism; Glutathione metabolism; Starch and sucrose metabolism; Other glycan degradation; Other types of O-glycan biosynthesis; Mannose type O-glycan biosynthesis; Amino sugar and nucleotide sugar metabolism; Streptomycin biosynthesis; Polyketide sugar unit biosynthesis; Acarbose and validamycin biosynthesis; O-Antigen nucleotide sugar biosynthesis; O-Antigen repeat unit biosynthesis; Exopolysaccharide biosynthesis; Peptidoglycan biosynthesis; Teichoic acid biosynthesis; Glycerolipid metabolism; Inositol phosphate metabolism; Glycerophospholipid metabolism; Sphingolipid metabolism; Pyruvate metabolism; Chloroalkane and chloroalkene degradation; Naphthalene degradation; Glyoxylate and dicarboxylate metabolism; Propanoate metabolism; Butanoate metabolism; C5-Branched dibasic acid metabolism; One carbon pool by folate; Methane metabolism; Carbon fixation by Calvin cycle; Other carbon fixation pathways; Thiamine metabolism; Riboflavin metabolism; Vitamin B6 metabolism; Nicotinate and nicotinamide metabolism; Pantothenate and CoA biosynthesis; Biotin metabolism; Lipoic acid metabolism; Folate biosynthesis; Porphyrin metabolism; Terpenoid backbone biosynthesis; Nitrogen metabolism; Sulfur metabolism; Biosynthesis of unsaturated fatty acids; Biosynthesis of siderophore group nonribosomal peptides
